Lysine biosynthesis - Wolbachia endosymbiont of Drosophila innubila
KEGG pathway weh00300
Organism: Wolbachia endosymbiont of Drosophila innubila (Prokaryotes > Bacteria > Alphaproteobacteria > Wolbachia)
The steps and any description are KEGG's general ones. This genome's genes are matched to them by orthology.
Class: Metabolism > Amino acid metabolism

Lysine biosynthesis, succinyl-DAP pathway, aspartate => lysine (module M00016, partly present):
(1) L-Aspartate => 4-Phospho-L-aspartate. ATP + L-Aspartate <=> ADP + 4-Phospho-L-aspartate (R00480, EC 2.7.2.4). Catalysed by aspartate kinase: J4T77_05090.
(2) 4-Phospho-L-aspartate => L-Aspartate 4-semialdehyde. L-Aspartate 4-semialdehyde + Orthophosphate + NADP+ <=> 4-Phospho-L-aspartate + NADPH + H+ (R02291, EC 1.2.1.11). Catalysed by aspartate-semialdehyde dehydrogenase: J4T77_05045.
(3) L-Aspartate 4-semialdehyde => (2S,4S)-4-Hydroxy-2,3,4,5-tetrahydrodipicolinate. L-Aspartate 4-semialdehyde + Pyruvate <=> (2S,4S)-4-Hydroxy-2,3,4,5-tetrahydrodipicolinate + H2O (R10147, EC 4.3.3.7). Catalysed by 4-hydroxy-tetrahydrodipicolinate synthase: dapA (J4T77_04155).
(4) (2S,4S)-4-Hydroxy-2,3,4,5-tetrahydrodipicolinate => 2,3,4,5-Tetrahydrodipicolinate. 2,3,4,5-Tetrahydrodipicolinate + NAD+ + H2O <=> (2S,4S)-4-Hydroxy-2,3,4,5-tetrahydrodipicolinate + NADH + H+ (R04198, EC 1.17.1.8). Catalysed by 4-hydroxy-tetrahydrodipicolinate reductase: dapB (J4T77_01885). Alternatively: 2,3,4,5-Tetrahydrodipicolinate + NADP+ + H2O <=> (2S,4S)-4-Hydroxy-2,3,4,5-tetrahydrodipicolinate + NADPH + H+ (R04199, EC 1.17.1.8). Catalysed by 4-hydroxy-tetrahydrodipicolinate reductase: dapB.
(5) 2,3,4,5-Tetrahydrodipicolinate => N-Succinyl-2-L-amino-6-oxoheptanedioate. Succinyl-CoA + 2,3,4,5-Tetrahydrodipicolinate + H2O <=> CoA + N-Succinyl-2-L-amino-6-oxoheptanedioate (R04365, EC 2.3.1.117). Catalysed by 2,3,4,5-tetrahydropyridine-2,6-dicarboxylate N-succinyltransferase: dapD (J4T77_03605).
(6) N-Succinyl-2-L-amino-6-oxoheptanedioate <=> N-Succinyl-LL-2,6-diaminoheptanedioate. N-Succinyl-LL-2,6-diaminoheptanedioate + 2-Oxoglutarate <=> N-Succinyl-2-L-amino-6-oxoheptanedioate + L-Glutamate (R04475, EC 2.6.1.17). Catalysed by acetylornithine/N-succinyldiaminopimelate aminotransferase: J4T77_02515, J4T77_06510.
(7) N-Succinyl-LL-2,6-diaminoheptanedioate => LL-2,6-Diaminoheptanedioate. N-Succinyl-LL-2,6-diaminoheptanedioate + H2O <=> Succinate + LL-2,6-Diaminoheptanedioate (R02734, EC 3.5.1.18). Catalysed by succinyl-diaminopimelate desuccinylase: dapE (J4T77_04100).
(8) LL-2,6-Diaminoheptanedioate <=> meso-2,6-Diaminoheptanedioate (R02735, EC 5.1.1.7). Catalysed by diaminopimelate epimerase: dapF (J4T77_06140).
(9) meso-2,6-Diaminoheptanedioate => L-Lysine. Reaction R00451. No gene is listed for this step.

Further reactions:
meso-2,6-Diaminoheptanedioate => UDP-N-acetylmuramoyl-L-alanyl-gamma-D-glutamyl-meso-2,6-diaminopimelate. ATP + UDP-N-acetylmuramoyl-L-alanyl-D-glutamate + meso-2,6-Diaminoheptanedioate <=> ADP + Orthophosphate + UDP-N-acetylmuramoyl-L-alanyl-gamma-D-glutamyl-meso-2,6-diaminopimelate (R02788, EC 6.3.2.13). Catalysed by UDP-N-acetylmuramoyl-L-alanyl-D-glutamate--2,6-diaminopimelate ligase: J4T77_05660.
UDP-N-acetylmuramoyl-L-alanyl-gamma-D-glutamyl-meso-2,6-diaminopimelate => UDP-N-acetylmuramoyl-L-alanyl-D-glutamyl-6-carboxy-L-lysyl-D-alanyl-D-alanine. ATP + UDP-N-acetylmuramoyl-L-alanyl-gamma-D-glutamyl-meso-2,6-diaminopimelate + D-Alanyl-D-alanine <=> ADP + Orthophosphate + UDP-N-acetylmuramoyl-L-alanyl-D-glutamyl-6-carboxy-L-lysyl-D-alanyl-D-alanine (R04617, EC 6.3.2.10). Catalysed by UDP-N-acetylmuramoyl-tripeptide--D-alanyl-D-alanine ligase: J4T77_04865.
